One subsystem of blankName (saracardoso/Metabolic_Models), a genome-scale metabolic model of Homo sapiens: 21 reactions and 78 genes.

reaction | equation | compartment | EC | gene rule | PMID
MAR00787 | glucosylceramide pool + H2O => ceramide pool + glucose | lysosome | 3.2.1.45 | GBA1 or SAPCD1 | -
MAR00794 | dehydroepiandrosterone sulfate + H2O => dehydroepiandrosterone + H+ + sulfate | cytosol | 3.1.6.2 | STS | -
MAR00797 | H2O + SM pool => ceramide pool + H+ + phosphocholine | lysosome | 3.1.4.12 | SMPD3 or SMPD2 or SMPD4 or SMPD1 or ENPP7 | - Closed in the default model.
MAR00808 | globoside + H2O => globotriaosylceramide + N-acetylgalactosamine | lysosome | 3.2.1.52 | HEXB or HEXD or HEXA | -
MAR00804 | globotriaosylceramide + H2O => galactose + LacCer pool | lysosome | 3.2.1.52 | HEXB or HEXD or HEXA | -
MAR00832 | GM1 + H2O => galactose + GM2 | lysosome | 3.2.1.23 | LCT and GLB1L and GLB1 and TMPPE | - Closed in the default model.
MAR00835 | GM2 + GM2A => GM2A-GM2 | lysosome | - | GM2A | -
MAR00836 | GM2A-GM2 + H2O => GM2A + GM3 + N-acetylgalactosamine | lysosome | 3.2.1.52 | HEXB or HEXD or HEXA | -
MAR00826 | GM3 + H2O => LacCer pool + N-acetylneuraminate | lysosome | 3.2.1.18 | NEU2 or NEU3 or NEU4 or NEU1 | -
MAR00914 | H2O + psychosine => galactose + sphingosine | lysosome | 3.2.1.46 | GALC | 8281145 Closed in the default model.
MAR00919 | ceramide pool + UDP-galactose => D-galactosyl-N-acylsphingosine + H+ + UDP | cytosol | 2.4.1.45 | UGT8 | 9125199, 423891, 423891, 423891, 9125199, 9125199 Closed in the default model.
MAR00924 | D-galactosyl-N-acylsphingosine + UDP-galactose => digalactosylceramide + H+ + UDP | cytosol | 2.4.1.- | GLT8D1 or B4GALT7 or PIGV or PIGB or POMGNT1 or B4GALT1 or UGGT2 or GALNTL5 or GALNT7 or B4GALT2 or A4GNT or B4GALT6 or PIGZ or GLT8D2 or B4GALT4 or GCNT7 or STT3A or UGGT1 or B4GALNT3 or PIGM or OGT or GBGT1 or B3GNT7 or B4GALT5 or B4GALT3 or B3GALT2 or B3GALNT2 or POGLUT1 or STT3B or B4GALNT2 or MGAT5B or B3GNT2 or B3GALT1 or FUT9 or POFUT3 or QTGAL or B3GNT4 or B3GNT5 or B3GNT8 or B3GNT3 or FUT7 or B4GALNT4 or B3GALT5 or B3GLCT or ALG1L1P or FUT4 or POFUT4 or B3GNT6 or GLT6D1 or MGAT4D or B3GNT9 or ALG1L2 | 7930586, 7930586, 7930586 Closed in the default model.
MAR00920 | ceramide pool + UDP-galactose => D-galactosyl-N-acylsphingosine + H+ + UDP | Golgi apparatus | 2.4.1.45 | UGT8 | 9125199, 423891, 423891, 423891, 9125199, 9125199 Closed in the default model.
MAR00925 | D-galactosyl-N-acylsphingosine + UDP-galactose => digalactosylceramide + H+ + UDP | Golgi apparatus | 2.4.1.- | GLT8D1 or B4GALT7 or PIGV or PIGB or POMGNT1 or B4GALT1 or UGGT2 or GALNTL5 or GALNT7 or B4GALT2 or A4GNT or B4GALT6 or PIGZ or GLT8D2 or B4GALT4 or GCNT7 or STT3A or UGGT1 or B4GALNT3 or PIGM or OGT or GBGT1 or B3GNT7 or B4GALT5 or B4GALT3 or B3GALT2 or B3GALNT2 or POGLUT1 or STT3B or B4GALNT2 or MGAT5B or B3GNT2 or B3GALT1 or FUT9 or POFUT3 or QTGAL or B3GNT4 or B3GNT5 or B3GNT8 or B3GNT3 or FUT7 or B4GALNT4 or B3GALT5 or B3GLCT or ALG1L1P or FUT4 or POFUT4 or B3GNT6 or GLT6D1 or MGAT4D or B3GNT9 or ALG1L2 | 7930586, 7930586, 7930586 Closed in the default model.
MAR00921 | ceramide pool + UDP-galactose => D-galactosyl-N-acylsphingosine + H+ + UDP | endoplasmic reticulum | 2.4.1.45 | UGT8 | 9125199, 423891, 423891, 423891, 9125199, 9125199 Closed in the default model.
MAR00926 | glucosylceramide pool + UDP-galactose => H+ + LacCer pool + UDP | cytosol | 2.4.1.- | GLT8D1 or B4GALT7 or PIGV or PIGB or POMGNT1 or B4GALT1 or UGGT2 or GALNTL5 or GALNT7 or B4GALT2 or A4GNT or B4GALT6 or PIGZ or GLT8D2 or B4GALT4 or GCNT7 or STT3A or UGGT1 or B4GALNT3 or PIGM or OGT or GBGT1 or B3GNT7 or B4GALT5 or B4GALT3 or B3GALT2 or B3GALNT2 or POGLUT1 or STT3B or B4GALNT2 or MGAT5B or B3GNT2 or B3GALT1 or FUT9 or POFUT3 or QTGAL or B3GNT4 or B3GNT5 or B3GNT8 or B3GNT3 or FUT7 or B4GALNT4 or B3GALT5 or B3GLCT or ALG1L1P or FUT4 or POFUT4 or B3GNT6 or GLT6D1 or MGAT4D or B3GNT9 or ALG1L2 | 11172001, 11172001, 11172001 Closed in the default model.
N-Acylsphingosine Galactosyltransferase | UDP-galactose + ceramide pool => H+ + UDP + D-galactosyl-N-acylsphingosine | extracellular | 2.4.1.47 | - | 423891, 9125199 Closed in the default model.
N-Acylsphingosine Galactosyltransferase | UDP-galactose + ceramide pool => H+ + UDP + D-galactosyl-N-acylsphingosine | nucleus | 2.4.1.47 | - | 423891, 9125199 Closed in the default model.
MAR00790 | H2O + sulfatide => D-galactosyl-N-acylsphingosine + H+ + sulfate | lysosome | 3.1.6.8 | ARSD or ARSA or ARSL | - Closed in the default model.
MAR00792 | D-galactosyl-N-acylsphingosine + PAPS => H+ + PAP + sulfatide | lysosome | 2.8.2.11 | GAL3ST1 | - Closed in the default model.
MAR00793 | D-galactosyl-N-acylsphingosine + H2O => ceramide pool + glucose | lysosome | 3.2.1.46 | GALC | - Closed in the default model.

Subsystem: Glycosphingolipid metabolism